One subsystem of AGORA2 Staphylococcus aureus M1093, a genome-scale metabolic model of Staphylococcus aureus M1093, version 2.01: 160 reactions and 22 genes (part 1 of 2).

1. 14-methyl-hexa-decanoyl-ACP[acyl-carrier-protein] transferase, EC 2.3.1.180
   14-methyl-hexa-decanoyl-ACP + CoA <-> acyl carrier protein + fa12coa,Anteiso-C17:0 CoA Anteisoheptadecanoyl-CoA  (cytosol)
   Genes: U5O_RS08615
   MetaNetX MNXR53361

2. 2-methylbutanoyl-CoA[acyl-carrier-protein] transferase, EC 2.3.1.180
   2-methylbutanoyl-CoA(4-) + acyl carrier protein <-> 2-methylbutanoyl-ACP,2-methylbutyryl-ACP + CoA  (cytosol)
   Genes: U5O_RS08615
   MetaNetX MNXR53357

3. 12-methyl-tetra-decanoyl-ACP[acyl-carrier-protein] transferase, EC 2.3.1.180
   12-methyl-tetra-decanoyl-ACP + CoA <-> acyl carrier protein + fa4coa,Anteiso-C15:0 CoA Anteisopentadecanoyl-CoA  (cytosol)
   Genes: U5O_RS08615
   MetaNetX MNXR53360

4. 2-methylpropionyl-CoA[acyl-carrier-protein] transferase, EC 2.3.1.180
   acyl carrier protein + isobutyryl-CoA(4-) <-> 2-methylpropionyl-ACP,isobutyryl-ACP + CoA  (cytosol)
   Genes: U5O_RS08615
   MetaNetX MNXR53359

5. 14-methyl-pentadecanoyl-ACP[acyl-carrier-protein] transferase, EC 2.3.1.180
   14-methyl-pentadecanoyl-ACP + CoA <-> acyl carrier protein + fa6coa,Iso-C16:0 CoA Isohexadecanoyl-CoA  (cytosol)
   Genes: U5O_RS08615
   MetaNetX MNXR53365

6. 15-methyl-hexa-decanoyl-ACP[acyl-carrier-protein] transferase, EC 2.3.1.180
   15-methyl-hexa-decanoyl-ACP + CoA <-> acyl carrier protein + fa11coa, Iso-C17:0 CoA Isoheptadecanoyl-CoA  (cytosol)
   Genes: U5O_RS08615
   MetaNetX MNXR53363

7. 13-methyl-tetra-decanoyl-ACP[acyl-carrier-protein] transferase, EC 2.3.1.180
   13-methyl-tetra-decanoyl-ACP + CoA <-> acyl carrier protein + fa3coa,Iso-C15:0 CoA Isopentadecanoyl-CoA  (cytosol)
   Genes: U5O_RS08615
   MetaNetX MNXR53362

8. 12-methyl-tridecanoyl-ACP[acyl-carrier-protein] transferase, EC 2.3.1.180
   12-methyl-tridecanoyl-ACP + CoA <-> acyl carrier protein + fa1coa,Iso-C14:0 CoA Isotetradecanoyl-CoA  (cytosol)
   Genes: U5O_RS08615
   MetaNetX MNXR53364

9. 3-methylbutanoyl-CoA[acyl-carrier-protein] transferase, EC 2.3.1.180
   acyl carrier protein + Isovaleryl-CoA <-> 3-methylbutanoyl-ACP,isovaleryl-ACP + CoA  (cytosol)
   Genes: U5O_RS08615
   MetaNetX MNXR53358

10. hexadecanoyl-ACP[acyl-carrier-protein] transferase, EC 2.3.1.180
   CoA + Palmitoyl-ACP (n-C16:0ACP) <-> acyl carrier protein + Palmitoyl-CoA (n-C16:0CoA)  (cytosol)
   Genes: U5O_RS08615
   MetaNetX MNXR78083

11. stearyl-ACP[acyl-carrier-protein] transferase, EC 2.3.1.180
   CoA + Octadecanoyl-ACP (n-C18:0ACP) <-> acyl carrier protein + Stearoyl-CoA (n-C18:0CoA)  (cytosol)
   Genes: U5O_RS08615
   MetaNetX MNXR53368

12. tetradecanoyl-ACP[acyl-carrier-protein] transferase, EC 2.3.1.180
   CoA + Myristoyl-ACP (n-C14:0ACP) <-> acyl carrier protein + Tetradecanoyl-CoA (n-C14:0CoA)  (cytosol)
   Genes: U5O_RS08615
   MetaNetX MNXR53366

13. myristoyl-1-acylglycerol-3-phosphate O-acyltransferase, EC 2.3.1.51
   1-tetradecanoyl-sn-glycerol 3-phosphate + Tetradecanoyl-CoA (n-C14:0CoA) -> CoA + 1,2-ditetradecanoyl-sn-glycerol 3-phosphate  (cytosol)
   Genes: U5O_RS11000
   MetaNetX MNXR94333

14. CDP-diacylglycerol synthetase (n-C14:0), EC 2.7.7.41
   CTP + H+ + 1,2-ditetradecanoyl-sn-glycerol 3-phosphate -> CDP-1,2-ditetradecanoylglycerol + Diphosphate  (cytosol)
   Genes: U5O_RS08775
   MetaNetX MNXR82152

15. Phosphatidylglycerol synthase (n-C14:0), EC 2.7.8.5
   CDP-1,2-ditetradecanoylglycerol + Glycerol 3-phosphate -> CMP + H+ + Phosphatidylglycerophosphate (ditetradecanoyl, n-C14:0)  (cytosol)
   Genes: U5O_RS08885
   MetaNetX MNXR69693

16. stearoyl-1-acylglycerol-3-phosphate O-acyltransferase, EC 2.3.1.51
   1-octadecanoyl-sn-glycerol 3-phosphate + Stearoyl-CoA (n-C18:0CoA) -> CoA + 1,2-dioctadecanoyl-sn-glycerol 3-phosphate  (cytosol)
   Genes: U5O_RS11000
   MetaNetX MNXR94334

17. CDP-diacylglycerol synthetase (n-C18:0), EC 2.7.7.41
   CTP + H+ + 1,2-dioctadecanoyl-sn-glycerol 3-phosphate -> CDP-1,2-dioctadecanoylglycerol + Diphosphate  (cytosol)
   Genes: U5O_RS08775
   MetaNetX MNXR82154

18. Phosphatidylglycerol synthase (n-C18:0), EC 2.7.8.5
   CDP-1,2-dioctadecanoylglycerol + Glycerol 3-phosphate -> CMP + H+ + Phosphatidylglycerophosphate (dioctadecanoyl, n-C18:0)  (cytosol)
   Genes: U5O_RS08885
   MetaNetX MNXR69698

19. phosphatidylglycerol phosphate phosphatase (n-C18:0), EC 3.1.3.27
   H2O + Phosphatidylglycerophosphate (dioctadecanoyl, n-C18:0) -> Phosphatidylglycerol (dioctadecanoyl, n-C18:0) + phosphate  (cytosol)
   MetaNetX MNXR69686

20. stearoyl-cardiolipin synthase, EC 2.7.8.-
   2 Phosphatidylglycerol (dioctadecanoyl, n-C18:0) <-> cardiolipin (tetraoctadecanoyl, n-C18:0) + Glycerol  (cytosol)
   Genes: U5O_RS09065 or U5O_RS12555
   MetaNetX MNXR80555

21. myristoyl-cardiolipin synthase, EC 2.7.8.-
   2 Phosphatidylglycerol (ditetradecanoyl, n-C14:0) <-> cardiolipin (tetratetradecanoyl, n-C14:0) + Glycerol  (cytosol)
   Genes: U5O_RS09065 or U5O_RS12555
   MetaNetX MNXR94338

22. palmitoyl-cardiolipin synthase, EC 2.7.8.-
   2 Phosphatidylglycerol (dihexadecanoyl, n-C16:0) <-> cardiolipin (tetrahexadecanoyl, n-C16:0) + Glycerol  (cytosol)
   Genes: U5O_RS09065 or U5O_RS12555
   MetaNetX MNXR80553

23. anteisopentadecanoyl-cardiolipin synthase, EC 2.7.8.-
   2 Phosphatidylglycerol (12-methyl-tetradecanoyl, anteiso-C15) <-> cardiolipin (12-methyl-tetradecanoyl, anteiso-C15) + Glycerol  (cytosol)
   Genes: U5O_RS12555 or U5O_RS09065
   MetaNetX MNXR80560

24. anteisoheptadecanoyl-cardiolipin synthase, EC 2.7.8.-
   2 Phosphatidylglycerol (14-methyl-hexadecanoyl, anteiso-C17) <-> cardiolipin (14-methyl-hexadecanoyl, anteiso-C17) + Glycerol  (cytosol)
   Genes: U5O_RS12555 or U5O_RS09065
   MetaNetX MNXR80557

25. isotetradecanoyl-cardiolipin synthase, EC 2.7.8.-
   2 Phosphatidylglycerol (12-methyltridecanoyl, iso-C14) <-> cardiolipin (12-methyl-tridecanoyl, iso-C14) + Glycerol  (cytosol)
   Genes: U5O_RS12555 or U5O_RS09065
   MetaNetX MNXR80558

26. isopentadecanoyl-cardiolipin synthase, EC 2.7.8.-
   2 Phosphatidylglycerol (13-methyltetradecanoyl, iso-C15) <-> cardiolipin (13-methyl-tetradecanoyl, iso-C15) + Glycerol  (cytosol)
   Genes: U5O_RS09065 or U5O_RS12555
   MetaNetX MNXR80559

27. isohexadecanoyl-cardiolipin synthase, EC 2.7.8.-
   2 Phosphatidylglycerol (14-methylpentadecanoyl, iso-C16) <-> cardiolipin (14-methyl-pentadecanoyl, iso-C16) + Glycerol  (cytosol)
   Genes: U5O_RS09065 or U5O_RS12555
   MetaNetX MNXR80561

28. isoheptadecanoyl-cardiolipin synthase, EC 2.7.8.-
   2 Phosphatidylglycerol (15-methyl-hexadecanoyl, iso-C17) <-> cardiolipin (15-methyl-hexadecanoyl, iso-C17) + Glycerol  (cytosol)
   Genes: U5O_RS12555 or U5O_RS09065
   MetaNetX MNXR80556

29. Glycerol Kinase, EC 2.7.1.30
   ATP + Glycerol -> ADP + Glycerol 3-phosphate + H+  (cytosol)
   Genes: U5O_RS08965
   Rhea 21647; KEGG R00847; MetaNetX MNXR100348

30. glycerol-3-phosphate acyltransferase (C12:0), EC 2.3.1.15
   Dodecanoyl-ACP (n-C12:0ACP) + Glycerol 3-phosphate -> 1-acyl-sn-glycerol 3-phosphate(2-) + acyl carrier protein  (cytosol)
   Genes: U5O_RS09235 and U5O_RS08610
   MetaNetX MNXR55513

31. 1-tetradecanoyl-sn-glycerol 3-phosphate O-acyltransferase (n-C12:0), EC 2.3.1.51
   1-acyl-sn-glycerol 3-phosphate(2-) + Dodecanoyl-ACP (n-C12:0ACP) -> acyl carrier protein + 1,2-didodecanoyl-sn-glycerol 3-phosphate  (cytosol)
   Genes: U5O_RS11000
   MetaNetX MNXR68311

32. CDP-diacylglycerol synthetase (n-C12:0), EC 2.7.7.41
   CTP + H+ + 1,2-didodecanoyl-sn-glycerol 3-phosphate -> CDP-1,2-didodecanoylglycerol + Diphosphate  (cytosol)
   Genes: U5O_RS08775
   MetaNetX MNXR68647

33. Phosphatidylglycerol synthase (n-C12:0), EC 2.7.8.5
   CDP-1,2-didodecanoylglycerol + Glycerol 3-phosphate -> CMP + H+ + Phosphatidylglycerophosphate (didodecanoyl, n-C12:0)  (cytosol)
   Genes: U5O_RS08885
   MetaNetX MNXR69692

34. Lysophospholipase L1 (2-acylglycerophosphotidate, n-C12:0), EC 3.1.1.5
   1-acyl-sn-glycerol 3-phosphate(2-) + H2O -> laurate + Glycerol 3-phosphate + H+  (cytosol)
   Genes: U5O_RS08975 or U5O_RS11180
   MetaNetX MNXR3269

35. glycerol-3-phosphate acyltransferase (C14:0), EC 2.3.1.15
   Glycerol 3-phosphate + Myristoyl-ACP (n-C14:0ACP) -> 1-tetradecanoyl-sn-glycerol 3-phosphate + acyl carrier protein  (cytosol)
   Genes: U5O_RS09235 and U5O_RS08610
   MetaNetX MNXR69065

36. 1-tetradecanoyl-sn-glycerol 3-phosphate O-acyltransferase (n-C14:0), EC 2.3.1.51
   1-tetradecanoyl-sn-glycerol 3-phosphate + Myristoyl-ACP (n-C14:0ACP) -> acyl carrier protein + 1,2-ditetradecanoyl-sn-glycerol 3-phosphate  (cytosol)
   Genes: U5O_RS11000
   MetaNetX MNXR81582

37. Lysophospholipase L1 (2-acylglycerophosphotidate, n-C14:0), EC 3.1.1.5
   1-tetradecanoyl-sn-glycerol 3-phosphate + H2O -> Glycerol 3-phosphate + H+ + tetradecanoate (n-C14:0)  (cytosol)
   Genes: U5O_RS08975 or U5O_RS11180
   MetaNetX MNXR3270

38. glycerol-3-phosphate acyltransferase (C14:1), EC 2.3.1.15
   Glycerol 3-phosphate + cis-tetradec-7-enoyl-[acyl-carrier protein] (n-C14:1) -> 1-tetradec-7-enoyl-sn-glycerol 3-phosphate + acyl carrier protein  (cytosol)
   Genes: U5O_RS08610 and U5O_RS09235
   MetaNetX MNXR69066

39. 1-tetradec-7-enoyl-sn-glycerol 3-phosphate O-acyltransferase (n-C14:1), EC 2.3.1.51
   1-tetradec-7-enoyl-sn-glycerol 3-phosphate + cis-tetradec-7-enoyl-[acyl-carrier protein] (n-C14:1) -> acyl carrier protein + 1,2-ditetradec-7-enoyl-sn-glycerol 3-phosphate  (cytosol)
   Genes: U5O_RS11000
   MetaNetX MNXR68313

40. CDP-diacylglycerol synthetase (n-C14:1), EC 2.7.7.41
   CTP + H+ + 1,2-ditetradec-7-enoyl-sn-glycerol 3-phosphate -> CDP-1,2-ditetradec-7-enoylglycerol + Diphosphate  (cytosol)
   Genes: U5O_RS08775
   MetaNetX MNXR68649

41. Phosphatidylglycerol synthase (n-C14:1), EC 2.7.8.5
   CDP-1,2-ditetradec-7-enoylglycerol + Glycerol 3-phosphate -> CMP + H+ + Phosphatidylglycerophosphate (ditetradec-7-enoyl, n-C14:1)  (cytosol)
   Genes: U5O_RS08885
   MetaNetX MNXR69694

42. Lysophospholipase L1 (2-acylglycerophosphotidate, n-C14:1), EC 3.1.1.5
   1-tetradec-7-enoyl-sn-glycerol 3-phosphate + H2O -> Glycerol 3-phosphate + H+ + tetradecenoate (n-C14:1)  (cytosol)
   Genes: U5O_RS11180 or U5O_RS08975
   MetaNetX MNXR69333

43. glycerol-3-phosphate acyltransferase (C16:0), EC 2.3.1.15
   Glycerol 3-phosphate + Palmitoyl-ACP (n-C16:0ACP) -> 1-hexadecanoyl-sn-glycerol 3-phosphate + acyl carrier protein  (cytosol)
   Genes: U5O_RS08610 and U5O_RS09235
   MetaNetX MNXR69067

44. palmitoyl-1-acylglycerol-3-phosphate O-acyltransferase, EC 2.3.1.51
   1-hexadecanoyl-sn-glycerol 3-phosphate + Palmitoyl-CoA (n-C16:0CoA) -> CoA + 1,2-dihexadecanoyl-sn-glycerol 3-phosphate  (cytosol)
   Genes: U5O_RS11000
   MetaNetX MNXR94332

45. CDP-diacylglycerol synthetase (n-C16:0), EC 2.7.7.41
   CTP + H+ + 1,2-dihexadecanoyl-sn-glycerol 3-phosphate -> CDP-1,2-dihexadecanoylglycerol + Diphosphate  (cytosol)
   Genes: U5O_RS08775
   MetaNetX MNXR82153

46. Phosphatidylglycerol synthase (n-C16:0), EC 2.7.8.5
   CDP-1,2-dihexadecanoylglycerol + Glycerol 3-phosphate -> CMP + H+ + Phosphatidylglycerophosphate (dihexadecanoyl, n-C16:0)  (cytosol)
   Genes: U5O_RS08885
   MetaNetX MNXR69695

47. 1-hexadecanoyl-sn-glycerol 3-phosphate O-acyltransferase (n-C16:0), EC 2.3.1.51
   1-hexadecanoyl-sn-glycerol 3-phosphate + Palmitoyl-ACP (n-C16:0ACP) -> acyl carrier protein + 1,2-dihexadecanoyl-sn-glycerol 3-phosphate  (cytosol)
   Genes: U5O_RS11000
   MetaNetX MNXR81583

48. Lysophospholipase L1 (2-acylglycerophosphotidate, n-C16:0), EC 3.1.1.5
   1-hexadecanoyl-sn-glycerol 3-phosphate + H2O -> Glycerol 3-phosphate + H+ + Hexadecanoate (n-C16:0)  (cytosol)
   Genes: U5O_RS08975 or U5O_RS11180
   MetaNetX MNXR69334

49. glycerol-3-phosphate acyltransferase (C16:1), EC 2.3.1.15
   Glycerol 3-phosphate + cis-hexadec-9-enoyl-[acyl-carrier protein] (n-C16:1) -> 1-hexadec-9-enoyl-sn-glycerol 3-phosphate + acyl carrier protein  (cytosol)
   Genes: U5O_RS08610 and U5O_RS09235
   MetaNetX MNXR82925

50. 1-hexadec-7-enoyl-sn-glycerol 3-phosphate O-acyltransferase (n-C16:1), EC 2.3.1.51
   1-hexadec-9-enoyl-sn-glycerol 3-phosphate + cis-hexadec-9-enoyl-[acyl-carrier protein] (n-C16:1) -> acyl carrier protein + 1,2-dihexadec-9-enoyl-sn-glycerol 3-phosphate  (cytosol)
   Genes: U5O_RS11000
   MetaNetX MNXR81585

51. CDP-diacylglycerol synthetase (n-C16:1), EC 2.7.7.41
   CTP + H+ + 1,2-dihexadec-9-enoyl-sn-glycerol 3-phosphate -> CDP-1,2-dihexadec-9-enoylglycerol + Diphosphate  (cytosol)
   Genes: U5O_RS08775
   MetaNetX MNXR68652

52. Phosphatidylglycerol synthase (n-C16:1), EC 2.7.8.5
   CDP-1,2-dihexadec-9-enoylglycerol + Glycerol 3-phosphate -> CMP + H+ + Phosphatidylglycerophosphate (dihexadec-9-enoyl, n-C16:1)  (cytosol)
   Genes: U5O_RS08885
   MetaNetX MNXR69697

53. Lysophospholipase L1 (2-acylglycerophosphotidate, n-C16:1), EC 3.1.1.5
   1-hexadec-9-enoyl-sn-glycerol 3-phosphate + H2O -> Glycerol 3-phosphate + H+ + Hexadecenoate (n-C16:1)  (cytosol)
   Genes: U5O_RS08975 or U5O_RS11180
   MetaNetX MNXR80380

54. glycerol-3-phosphate acyltransferase (C18:0), EC 2.3.1.15
   Glycerol 3-phosphate + Octadecanoyl-ACP (n-C18:0ACP) -> 1-octadecanoyl-sn-glycerol 3-phosphate + acyl carrier protein  (cytosol)
   Genes: U5O_RS09235 and U5O_RS08610
   MetaNetX MNXR82926

55. 1-octadecanoyl-sn-glycerol 3-phosphate O-acyltransferase (n-C18:0), EC 2.3.1.51
   1-octadecanoyl-sn-glycerol 3-phosphate + Octadecanoyl-ACP (n-C18:0ACP) -> acyl carrier protein + 1,2-dioctadecanoyl-sn-glycerol 3-phosphate  (cytosol)
   Genes: U5O_RS11000
   MetaNetX MNXR81586

56. Phosphatidate phosphatase (n-C18:0), EC 3.1.3.4
   H2O + 1,2-dioctadecanoyl-sn-glycerol 3-phosphate -> 1,2-Diacyl-sn-glycerol (dioctadecanoyl, n-C18:0) + phosphate  (cytosol)
   MetaNetX MNXR94236

57. diacylglycerol kinase (n-C18:0), EC 2.7.1.107
   1,2-Diacyl-sn-glycerol (dioctadecanoyl, n-C18:0) + ATP -> ADP + H+ + 1,2-dioctadecanoyl-sn-glycerol 3-phosphate  (cytosol)
   Genes: U5O_RS10265
   MetaNetX MNXR94183

58. Lysophospholipase L1 (2-acylglycerophosphotidate, n-C18:0), EC 3.1.1.5
   1-octadecanoyl-sn-glycerol 3-phosphate + H2O -> Glycerol 3-phosphate + H+ + octadecanoate (n-C18:0)  (cytosol)
   Genes: U5O_RS11180 or U5O_RS08975
   MetaNetX MNXR69336

59. glycerol-3-phosphate acyltransferase (C18:1), EC 2.3.1.15
   Glycerol 3-phosphate + cis-octadec-11-enoyl-[acyl-carrier protein] (n-C18:1) -> 1-octadec-11-enoyl-sn-glycerol 3-phosphate + acyl carrier protein  (cytosol)
   Genes: U5O_RS09235 and U5O_RS08610
   MetaNetX MNXR82928

60. 1-octadec-7-enoyl-sn-glycerol 3-phosphate O-acyltransferase (n-C18:1), EC 2.3.1.51
   1-octadec-11-enoyl-sn-glycerol 3-phosphate + cis-octadec-11-enoyl-[acyl-carrier protein] (n-C18:1) -> acyl carrier protein + 1,2-dioctadec-11-enoyl-sn-glycerol 3-phosphate  (cytosol)
   Genes: U5O_RS11000
   MetaNetX MNXR81588

61. CDP-diacylglycerol synthetase (n-C18:1), EC 2.7.7.41
   CTP + H+ + 1,2-dioctadec-11-enoyl-sn-glycerol 3-phosphate -> CDP-1,2-dioctadec-11-enoylglycerol + Diphosphate  (cytosol)
   Genes: U5O_RS08775
   MetaNetX MNXR68654

62. Phosphatidylglycerol synthase (n-C18:1), EC 2.7.8.5
   CDP-1,2-dioctadec-11-enoylglycerol + Glycerol 3-phosphate -> CMP + H+ + Phosphatidylglycerophosphate (dioctadec-11-enoyl, n-C18:1)  (cytosol)
   Genes: U5O_RS08885
   MetaNetX MNXR69699

63. Lysophospholipase L1 (2-acylglycerophosphotidate, n-C18:1), EC 3.1.1.5
   1-octadec-11-enoyl-sn-glycerol 3-phosphate + H2O -> Glycerol 3-phosphate + H+ + octadecenoate (n-C18:1)  (cytosol)
   Genes: U5O_RS08975 or U5O_RS11180
   MetaNetX MNXR69337

64. anteisopentadecanoyl-glycerol-3-phosphate O-acyltransferase, EC 2.3.1.15
   fa4coa,Anteiso-C15:0 CoA Anteisopentadecanoyl-CoA + Glycerol 3-phosphate + H+ -> 1-anteisopentadecanoyl-sn-glycerol 3-phosphate (12-methyl-tetradecanoyl, anteiso-C15) + CoA  (cytosol)
   Genes: U5O_RS08610 and U5O_RS09235
   MetaNetX MNXR28666

65. anteisopentadecanoyl-1-acylglycerol-3-phosphate O-acyltransferase, EC 2.3.1.51
   1-anteisopentadecanoyl-sn-glycerol 3-phosphate (12-methyl-tetradecanoyl, anteiso-C15) + fa4coa,Anteiso-C15:0 CoA Anteisopentadecanoyl-CoA -> CoA + H+ + 1,2-dianteisopentadecanoyl-sn-glycerol 3-phosphate (12-methyl-tetradecanoyl, anteiso-C15)  (cytosol)
   Genes: U5O_RS11000
   MetaNetX MNXR28675

66. anteisopentadecanoyl-phosphatidate cytidylyltransferase, EC 2.7.7.41
   CTP + H+ + 1,2-dianteisopentadecanoyl-sn-glycerol 3-phosphate (12-methyl-tetradecanoyl, anteiso-C15) -> CDP-1,2-dianteisopentadecanoylglycerol (12-methyl-tetradecanoyl, anteiso-C15) + Diphosphate  (cytosol)
   Genes: U5O_RS08775
   MetaNetX MNXR80505

67. anteisopentadecanoyl-CDPdiacylglycerolsn-glycerol-3-phosphate 3-phosphatidyltransferase, EC 2.7.8.5
   CDP-1,2-dianteisopentadecanoylglycerol (12-methyl-tetradecanoyl, anteiso-C15) + Glycerol 3-phosphate -> CMP + H+ + Phosphatidylglycerophosphate (12-methyl-tetradecanoyl, anteiso-C15)  (cytosol)
   Genes: U5O_RS08885
   MetaNetX MNXR28720

68. anteisoheptadecanoyl-glycerol-3-phosphate O-acyltransferase, EC 2.3.1.15
   fa12coa,Anteiso-C17:0 CoA Anteisoheptadecanoyl-CoA + Glycerol 3-phosphate -> 1-anteisoheptadecanoyl-sn-glycerol 3-phosphate (14-methyl-hexadecanoyl, anteiso-C17) + CoA  (cytosol)
   Genes: U5O_RS08610 and U5O_RS09235
   MetaNetX MNXR28663

69. anteisoheptadecanoyl-1-acylglycerol-3-phosphate O-acyltransferase, EC 2.3.1.51
   1-anteisoheptadecanoyl-sn-glycerol 3-phosphate (14-methyl-hexadecanoyl, anteiso-C17) + fa12coa,Anteiso-C17:0 CoA Anteisoheptadecanoyl-CoA -> CoA + 1,2-dianteisoheptadecanoyl-sn-glycerol 3-phosphate (14-methyl-hexadecanoyl, anteiso-C17)  (cytosol)
   Genes: U5O_RS11000
   MetaNetX MNXR28671

70. anteisoheptadecanoyl-phosphatidate cytidylyltransferase, EC 2.7.7.41
   CTP + H+ + 1,2-dianteisoheptadecanoyl-sn-glycerol 3-phosphate (14-methyl-hexadecanoyl, anteiso-C17) -> CDP-1,2-dianteisoheptadecanoylglycerol (14-methyl-hexadecanoyl, anteiso-C17) + Diphosphate  (cytosol)
   Genes: U5O_RS08775
   MetaNetX MNXR80502

71. anteisoheptadecanoyl-CDPdiacylglycerolsn-glycerol-3-phosphate 3-phosphatidyltransferase, EC 2.7.8.5
   CDP-1,2-dianteisoheptadecanoylglycerol (14-methyl-hexadecanoyl, anteiso-C17) + Glycerol 3-phosphate -> CMP + H+ + Phosphatidylglycerophosphate (14-methyl-hexadecanoyl, anteiso-C17)  (cytosol)
   Genes: U5O_RS08885
   MetaNetX MNXR28717

72. anteisoheptadecanoyl-Phosphatidylglycerophosphate phosphohydrolase, EC 3.1.3.27
   H2O + Phosphatidylglycerophosphate (14-methyl-hexadecanoyl, anteiso-C17) -> Phosphatidylglycerol (14-methyl-hexadecanoyl, anteiso-C17) + phosphate  (cytosol)
   MetaNetX MNXR28723

73. anteisoheptadecanoyl-CDPdiacylglycerol-serine O-phosphatidyltransferase, EC 2.7.8.8
   CDP-1,2-dianteisoheptadecanoylglycerol (14-methyl-hexadecanoyl, anteiso-C17) + L-serine -> CMP + H+ + Phosphatidylserine (14-methyl-hexadecanoyl, anteiso-C17)  (cytosol)
   MetaNetX MNXR28684

74. anteisoheptadecanoyl-phosphatidylserine decarboxylase, EC 4.1.1.65
   H+ + Phosphatidylserine (14-methyl-hexadecanoyl, anteiso-C17) -> CO2 + Phosphatidylethanolamine (14-methyl-hexadecanoyl, anteiso-C17)  (cytosol)
   MetaNetX MNXR28690

75. anteisoheptadecanoyl-phosphatidic acid phosphatase, EC 3.1.3.4
   H2O + 1,2-dianteisoheptadecanoyl-sn-glycerol 3-phosphate (14-methyl-hexadecanoyl, anteiso-C17) -> 1,2-Dianteisoheptadecanoyl-sn-glycerol + phosphate  (cytosol)
   MetaNetX MNXR28696

76. anteisoheptadecanoyl-UDP-glucosyltransferase (monoglucosyl)
   1,2-Dianteisoheptadecanoyl-sn-glycerol + UDPglucose <-> H+ + Monoglucosyl-1,2 dianteisoheptadecanoylglycerol + UDP  (cytosol)
   Genes: U5O_RS07565
   MetaNetX MNXR80529

77. anteisoheptadecanoyl-UDP-glucosyltransferase (diglucosyl)
   Monoglucosyl-1,2 dianteisoheptadecanoylglycerol + UDPglucose <-> Diglucosyl-1,2 dianteisoheptadecanoylglycerol + H+ + UDP  (cytosol)
   Genes: U5O_RS07565
   MetaNetX MNXR80520

78. anteisoheptadecanoyl-Diacylglycerol kinase, EC 2.7.1.107
   1,2-Dianteisoheptadecanoyl-sn-glycerol + ATP -> ADP + H+ + 1,2-dianteisoheptadecanoyl-sn-glycerol 3-phosphate (14-methyl-hexadecanoyl, anteiso-C17)  (cytosol)
   Genes: U5O_RS10265
   MetaNetX MNXR28711

79. isotetradecanoyl-glycerol-3-phosphate O-acyltransferase, EC 2.3.1.15
   Glycerol 3-phosphate + H+ + fa1coa,Iso-C14:0 CoA Isotetradecanoyl-CoA -> 1-isotetradecanoyl-sn-glycerol 3-phosphate (12-methyl-tridecanoyl, iso-C14) + CoA  (cytosol)
   Genes: U5O_RS09235 and U5O_RS08610
   MetaNetX MNXR28664

80. isotetradecanoyl-1-acylglycerol-3-phosphate O-acyltransferase, EC 2.3.1.51
   1-isotetradecanoyl-sn-glycerol 3-phosphate (12-methyl-tridecanoyl, iso-C14) + fa1coa,Iso-C14:0 CoA Isotetradecanoyl-CoA -> CoA + H+ + 1,2-diisotetradecanoyl-sn-glycerol 3-phosphate (12-methyl-tridecanoyl, iso-C14)  (cytosol)
   Genes: U5O_RS11000
   MetaNetX MNXR28673

81. isotetradecanoyl-phosphatidate cytidylyltransferase, EC 2.7.7.41
   CTP + H+ + 1,2-diisotetradecanoyl-sn-glycerol 3-phosphate (12-methyl-tridecanoyl, iso-C14) -> CDP-1,2-diisotetradecanoylglycerol (12-methyl-tridecanoyl, iso-C14) + Diphosphate  (cytosol)
   Genes: U5O_RS08775
   MetaNetX MNXR80503

Subsystem: Glycerophospholipid metabolism